filtered-Reactions.tbl (DriesClose/Validation-PaRMMoSaHN): pyridoxal 5'-phosphate biosynthesis I
Organism: an organism or community that the file does not name
4 reactions and 6 genes.

1. D-erythrose 4-phosphate:NAD+ oxidoreductase (rxn01331_c0), EC 1.2.1.72
   H2O + NAD + D-Erythrose4-phosphate <=> 2 H+ + NADH + 4-Phosphoerythronate  (cytosol)
   Genes: KDHFCO_02840 or KDHFCO_13210

2. 3-Phosphoserine:2-oxoglutarate aminotransferase (rxn02914_c0), EC 2.6.1.52
   2-Oxoglutarate + phosphoserine <=> L-Glutamate + 3-Phosphonooxypyruvate  (cytosol)
   Genes: KDHFCO_03005

3. O-Phospho-4-hydroxy-L-threonine:2-oxoglutarate aminotransferase (rxn03445_c0), EC 2.6.1.52
   2-Oxoglutarate + 4-(Phosphonooxy)-threonine <=> L-Glutamate + 2-Oxo-3-hydroxy-4-phosphobutanoate  (cytosol)
   Genes: KDHFCO_03005

4. 1-Deoxy-D-xylulose-5-phosphate pyruvate-lyase (carboxylating) (rxn03909_c0), EC 2.2.1.7, 4.1.3.37
   H+ + Pyruvate + Glyceraldehyde3-phosphate => CO2 + 1-deoxy-D-xylulose5-phosphate  (cytosol)
   Genes: KDHFCO_03955 or KDHFCO_05335 or KDHFCO_05340

Genes: KDHFCO_02840, KDHFCO_13210, KDHFCO_03005, KDHFCO_03955, KDHFCO_05335, KDHFCO_05340